Reactions with no subsystem in an organism or community that the file does not name (part 2 of 3)
Subsystem of iMF721 4 April 2014 (combogenomics/PhTAC125_metabolic_reconstruction), a genome-scale metabolic model of an organism or community that the file does not name. It holds 397 reactions and 166 genes.

reaction | equation | compartment | EC | gene rule | PMID
rxn08841: Lysophospholipase L2 (2-acylglycerophosphoethanolamine, n-C16:0) | H2O + 2-Acyl-sn-glycero-3-phosphoethanolamine (n-C16:0) <=> H+ + Palmitate + Glycerophosphoethanolamine | cytosol | 3.1.1.5 | (PSHAa0373) or (PSHAa0051) | -
rxn09133: Phospholipase A1 (phosphatidylethanolamine, n-C16:0) (periplasm) | H2O + phosphatidylethanolamine dihexadecanoyl <=> H+ + Palmitate + 2-Acyl-sn-glycero-3-phosphoethanolamine (n-C16:0) | cytosol | 3.1.1.32 | PSHAa0175 | -
rxn08799: Lysophospholipase L1 (2-acylglycerophosphotidate, n-C16:0) (periplasm) | H2O + 1-hexadecanoyl-sn-glycerol 3-phosphate <=> H+ + Glycerol-3-phosphate + Palmitate | cytosol | 3.1.1.5 | (PSHAa0373) or (PSHAa0051) | -
rxn09112: Phosphatidylglycerol synthase (n-C16:1) | Glycerol-3-phosphate + CDP-1,2-dihexadec-9-enoylglycerol <=> CMP + Phosphatidylglycerophosphate dihexadec-9-enoyl | cytosol | 2.7.8.5 | PSHAb0226 and PSHAa1914 | -
rxn09105: phosphatidylglycerol phosphate phosphatase (n-C16:1) | H2O + Phosphatidylglycerophosphate dihexadec-9-enoyl => Phosphate + H+ + Phosphatidylglycerol dihexadec-9-enoyl | cytosol | 3.1.3.27 | PSHAa2368 | -
rxn09141: Phospholipase A1 (phosphatidylglycerol, n-C16:1) (periplasm) | H2O + Phosphatidylglycerol dihexadec-9-enoyl <=> H+ + hexadecenoate + 2-Acyl-sn-glycero-3-phosphoglycerol hexadec-9-enoyl | cytosol | 3.1.1.32 | PSHAa0175 | -
rxn09134: Phospholipase A1 (phosphatidylethanolamine, n-C16:1) (periplasm) | H2O + phosphatidylethanolamine dihexadec-9enoyl <=> H+ + hexadecenoate + 2-Acyl-sn-glycero-3-phosphoethanolamine hexadec-9-enoyl | cytosol | 3.1.1.32 | PSHAa0175 | -
rxn09127: Phospholipase A1 (phosphatidate, n-C16:1) (periplasm) | H2O + 1,2-dihexadec-9-enoyl-sn-glycerol 3-phosphate <=> H+ + hexadecenoate + 2-hexadec-9-enoyl-sn-glycerol 3-phosphate | cytosol | 3.1.1.32 | PSHAa0175 | -
rxn08849: Lysophospholipase L2 (2-acylglycerophosphoglycerol, n-C16:1) | H2O + 2-Acyl-sn-glycero-3-phosphoglycerol hexadec-9-enoyl <=> H+ + Glycerophosphoglycerol + hexadecenoate | cytosol | 3.1.1.5 | (PSHAa0373) or (PSHAa0051) | -
rxn08812: Lysophospholipase L1 (2-acylglycerophosphoglycerol, n-C14:1) (periplasm) | H2O + 1-Acyl-sn-glycero-3-phosphoglycerol tetradec-7-enoyl <=> H+ + Glycerophosphoglycerol + tetradecenoate | cytosol | 3.1.1.5 | (PSHAa0373) or (PSHAa0051) | -
rxn08811: Lysophospholipase L1 (2-acylglycerophosphoglycerol, n-C14:0) (periplasm) | H2O + 1-Acyl-sn-glycero-3-phosphoglycerol tetradecanoyl <=> H+ + Glycerophosphoglycerol + Myristic acid | cytosol | 3.1.1.5 | (PSHAa0373) or (PSHAa0051) | -
rxn08815: Lysophospholipase L1 (2-acylglycerophosphoglycerol, n-C18:0) (periplasm) | H2O + 1-Acyl-sn-glycero-3-phosphoglycerol octadecanoyl <=> H+ + ocdca + Glycerophosphoglycerol | cytosol | 3.1.1.5 | (PSHAa0373) or (PSHAa0051) | -
rxn08843: Lysophospholipase L2 (2-acylglycerophosphoethanolamine, n-C18:0) | H2O + 2-Acyl-sn-glycero-3-phosphoethanolamine (n-C18:0) <=> H+ + Glycerophosphoethanolamine + ocdca | cytosol | 3.1.1.5 | (PSHAa0373) or (PSHAa0051) | -
rxn08804: Lysophospholipase L1 (2-acylglycerophosphoethanolamine, n-C14:0) (periplasm) | H2O + 1-Acyl-sn-glycero-3-phosphoethanolamine tetradecanoyl <=> H+ + Glycerophosphoethanolamine + Myristic acid | cytosol | 3.1.1.5 | (PSHAa0373) or (PSHAa0051) | -
rxn08839: Lysophospholipase L2 (2-acylglycerophosphoethanolamine, n-C14:0) | H2O + 2-Acyl-sn-glycero-3-phosphoethanolamine tetradecanoyl <=> H+ + Glycerophosphoethanolamine + Myristic acid | cytosol | 3.1.1.5 | (PSHAa0373) or (PSHAa0051) | -
RXNbiomass: Biomass assembly reaction | 0.05 5-Methyltetrahydrofolate [cytosol] + 5e-05 Acetyl-CoA [cytosol] + 0.001 AMP [cytosol] + 5e-06 CoA [cytosol] + 5e-06 FAD [cytosol] + 0.00215 NAD [cytosol] + 5e-06 NADH [cytosol] + 0.00013 NADP [cytosol] + 0.0004 NADPH [cytosol] + 0.035 Putrescine [cytosol] + 0.007 Spermidine [cytosol] + 3e-06 Succinyl-CoA [cytosol] + 0.003 UDP-glucose [cytosol] + 0.47 Glycogen [cytosol] + 0.0114 Lipooligosaccharide_C39H75O54P5 [cytosol] + 0.001608 DNA [cytosol] + 0.0277812 generic peptidoglycan (mass) [extracellular] + 0.069 Phosphatidylethanolamine [cytosol] + 0.0200076 Phosphatidylglycerol [cytosol] + 0.002818 RNA transcription [cytosol] + 0.000487 Protein [cytosol] + 6.9e-05 1,2-diacyl-sn-glycerol 3-phosphate [cytosol] + 0.010152 Glycerophosphoethanolamine [cytosol] + 40 ATP [cytosol] + 40 H2O [cytosol] => 40 ADP [cytosol] + 40 Phosphate [cytosol] + 40 H+ [cytosol] + Biomass [cytosol] | several | - | GapFill | -
rxn09159: Phospholipase A2 (phosphatidylglycerol, n-C14:0) (periplasm) | H2O + Phosphatidylglycerol ditetradecanoyl <=> H+ + Myristic acid + 1-Acyl-sn-glycero-3-phosphoglycerol tetradecanoyl | cytosol | 3.1.1.4 | PSHAa0175 | -
rxn09152: Phospholipase A2 (phosphatidylethanolamine, n-C14:0) (periplasm) | H2O + phosphatidylethanolamine ditetradecanoyl <=> H+ + Myristic acid + 1-Acyl-sn-glycero-3-phosphoethanolamine tetradecanoyl | cytosol | 3.1.1.4 | PSHAa0175 | -
rxn09124: Phospholipase A1 (phosphatidate, n-C14:0) (periplasm) | H2O + 1,2-ditetradecanoyl-sn-glycerol 3-phosphate <=> H+ + Myristic acid + 2-tetradecanoyl-sn-glycerol 3-phosphate | cytosol | 3.1.1.32 | PSHAa0175 | -
rxn09131: Phospholipase A1 (phosphatidylethanolamine, n-C14:0) (periplasm) | H2O + phosphatidylethanolamine ditetradecanoyl <=> H+ + Myristic acid + 2-Acyl-sn-glycero-3-phosphoethanolamine tetradecanoyl | cytosol | 3.1.1.32 | PSHAa0175 | -
rxn09138: Phospholipase A1 (phosphatidylglycerol, n-C14:0) (periplasm) | H2O + Phosphatidylglycerol ditetradecanoyl <=> H+ + Myristic acid + 2-Acyl-sn-glycero-3-phosphoglycerol tetradecanoyl | cytosol | 3.1.1.32 | PSHAa0175 | -
rxn08797: Lysophospholipase L1 (2-acylglycerophosphotidate, n-C14:0) (periplasm) | H2O + 1-tetradecanoyl-sn-glycerol 3-phosphate <=> H+ + Glycerol-3-phosphate + Myristic acid | cytosol | 3.1.1.5 | (PSHAa0373) or (PSHAa0051) | -
rxn08819: Lysophospholipase L2 (2-acylglycerophosphotidate, n-C14:1) | H2O + 2-tetradec-7-enoyl-sn-glycerol 3-phosphate <=> H+ + Glycerol-3-phosphate + tetradecenoate | cytosol | 3.1.1.5 | (PSHAa0373) or (PSHAa0051) | -
rxn10202: palmitoyl-glycerol-3-phosphate O-acyltransferase | Glycerol-3-phosphate + Palmitoyl-CoA => CoA + 1-hexadecanoyl-sn-glycerol 3-phosphate | cytosol | 2.3.1.15 | (PSHAa1810 and PSHAa2303) or (PSHAa0142) | -
rxn10211: palmitoyl-1-acylglycerol-3-phosphate O-acyltransferase | Palmitoyl-CoA + 1-hexadecanoyl-sn-glycerol 3-phosphate => CoA + 1,2-dihexadecanoyl-sn-glycerol 3-phosphate | cytosol | 2.3.1.51 | PSHAa2584 | -
rxn08309: CDP-diacylglycerol synthetase (n-C16:0) | CTP + 1,2-dihexadecanoyl-sn-glycerol 3-phosphate <=> PPi + CDP-1,2-dihexadecanoylglycerol | cytosol | 2.7.7.41 | PSHAa2031 | -
rxn09208: Phosphatidylserine syntase (n-C16:0) | L-Serine + CDP-1,2-dihexadecanoylglycerol => CMP + H+ + phosphatidylserine dihexadecanoyl | cytosol | 2.7.8.8 | PSHAa1719 | -
rxn09200: Phosphatidylserine decarboxylase (n-C16:0) | 2 H+ + phosphatidylserine dihexadecanoyl <=> CO2 + phosphatidylethanolamine dihexadecanoyl | cytosol | 4.1.1.65 | PSHAa0486 | -
rxn09126: Phospholipase A1 (phosphatidate, n-C16:0) (periplasm) | H2O + 1,2-dihexadecanoyl-sn-glycerol 3-phosphate <=> H+ + Palmitate + 2-hexadecanoyl-sn-glycerol 3-phosphate | cytosol | 3.1.1.32 | PSHAa0175 | -
rxn08848: Lysophospholipase L2 (2-acylglycerophosphoglycerol, n-C16:0) | H2O + 2-Acyl-sn-glycero-3-phosphoglycerol hexadecanoyl <=> H+ + Palmitate + Glycerophosphoglycerol | cytosol | 3.1.1.5 | (PSHAa0373) or (PSHAa0051) | -
rxn08846: Lysophospholipase L2 (2-acylglycerophosphoglycerol, n-C14:0) | H2O + 2-Acyl-sn-glycero-3-phosphoglycerol tetradecanoyl <=> H+ + Glycerophosphoglycerol + Myristic acid | cytosol | 3.1.1.5 | (PSHAa0373) or (PSHAa0051) | -
rxn08850: Lysophospholipase L2 (2-acylglycerophosphoglycerol, n-C18:0) | H2O + 2-Acyl-sn-glycero-3-phosphoglycerol octadecanoyl <=> H+ + ocdca + Glycerophosphoglycerol | cytosol | 3.1.1.5 | (PSHAa0373) or (PSHAa0051) | -
rxn09156: Phospholipase A2 (phosphatidylethanolamine, n-C18:0) (periplasm) | H2O + phosphatidylethanolamine dioctadecanoyl <=> 3 H+ + ocdca + L-2-Lysophosphatidylethanolamine | cytosol | 3.1.1.4 | PSHAa0175 | -
rxn09157: Phospholipase A2 (phosphatidylethanolamine, n-C18:1) (periplasm) | H2O + phosphatidylethanolamine dioctadec-11-enoyl <=> H+ + L-2-Lysophosphatidylethanolamine + octadecenoate | cytosol | 3.1.1.4 | PSHAa0175 | -
rxn08808: Lysophospholipase L1 (2-acylglycerophosphoethanolamine, n-C18:0) (periplasm) | H2O + H+ + L-2-Lysophosphatidylethanolamine => Glycerophosphoethanolamine + ocdca | cytosol | 3.1.1.5 | (PSHAa0373) or (PSHAa0051) | -
rxn09150: Phospholipase A2 (phosphatidate, n-C18:1) (periplasm) | H2O + 1,2-dioctadec-11-enoyl-sn-glycerol 3-phosphate <=> H+ + octadecenoate + 1-octadec-11-enoyl-sn-glycerol 3-phosphate | cytosol | 3.1.1.4 | PSHAa0175 | -
rxn09164: Phospholipase A2 (phosphatidylglycerol, n-C18:1) (periplasm) | H2O + Phosphatidylglycerol dioctadec-11-enoyl <=> H+ + octadecenoate + 1-Acyl-sn-glycero-3-phosphoglycerol octadec-11-enoyl | cytosol | 3.1.1.4 | PSHAa0175 | -
rxn09448: fatty-acid--CoA ligase (octadecenoate) | ATP + CoA + H+ + octadecenoate => PPi + AMP + Octadecenoyl-CoA | cytosol | 6.2.1.3 | (PSHAa1394 and PSHAb0502) or (PSHAa2132 and PSHAa2134) | -
rxn09143: Phospholipase A1 (phosphatidylglycerol, n-C18:1) (periplasm) | H2O + Phosphatidylglycerol dioctadec-11-enoyl <=> H+ + octadecenoate + 2-Acyl-sn-glycero-3-phosphoglycerol octadec-11-enoyl | cytosol | 3.1.1.32 | PSHAa0175 | -
rxn08802: Lysophospholipase L1 (2-acylglycerophosphotidate, n-C18:1) (periplasm) | H2O + 1-octadec-11-enoyl-sn-glycerol 3-phosphate <=> H+ + Glycerol-3-phosphate + octadecenoate | cytosol | 3.1.1.5 | (PSHAa0373) or (PSHAa0051) | -
rxn08551: glycerol-3-phosphate acyltransferase (C18:0) | Glycerol-3-phosphate + Octadecanoyl-ACP => ACP + 1-octadecanoyl-sn-glycerol 3-phosphate | cytosol | 2.3.1.15 | (PSHAa1810 and PSHAa2303) or (PSHAa0142) | -
rxn08088: 1-octadecanoyl-sn-glycerol 3-phosphate O-acyltransferase (n-C18:0) | Octadecanoyl-ACP + 1-octadecanoyl-sn-glycerol 3-phosphate => ACP + 1,2-dioctadecanoyl-sn-glycerol 3-phosphate | cytosol | 2.3.1.51 | PSHAa2584 | -
rxn09114: Phosphatidylglycerol synthase (n-C18:1) | Glycerol-3-phosphate + CDP-1,2-dioctadec-11-enoylglycerol <=> CMP + Phosphatidylglycerophosphate dioctadec-11-enoyl | cytosol | 2.7.8.5 | PSHAb0226 and PSHAa1914 | -
rxn09107: phosphatidylglycerol phosphate phosphatase (n-C18:1) | H2O + Phosphatidylglycerophosphate dioctadec-11-enoyl => Phosphate + H+ + Phosphatidylglycerol dioctadec-11-enoyl | cytosol | 3.1.3.27 | PSHAa2368 | -
rxn09109: Phosphatidylglycerol synthase (n-C14:0) | Glycerol-3-phosphate + CDP-1,2-ditetradecanoylglycerol <=> CMP + Phosphatidylglycerophosphate ditetradecanoyl | cytosol | 2.7.8.5 | PSHAb0226 and PSHAa1914 | -
rxn09102: phosphatidylglycerol phosphate phosphatase (n-C14:0) | H2O + Phosphatidylglycerophosphate ditetradecanoyl => Phosphate + H+ + Phosphatidylglycerol ditetradecanoyl | cytosol | 3.1.3.27 | PSHAa2368 | -
rxn08798: Lysophospholipase L1 (2-acylglycerophosphotidate, n-C14:1) (periplasm) | H2O + 1-tetradec-7-enoyl-sn-glycerol 3-phosphate <=> H+ + Glycerol-3-phosphate + tetradecenoate | cytosol | 3.1.1.5 | (PSHAa0373) or (PSHAa0051) | -
rxn08550: glycerol-3-phosphate acyltransferase (C16:1) | Glycerol-3-phosphate + Hexadecenoyl-ACP => ACP + 1-hexadec-9-enoyl-sn-glycerol 3-phosphate | cytosol | 2.3.1.15 | (PSHAa1810 and PSHAa2303) or (PSHAa0142) | -
rxn08087: 1-hexadec-7-enoyl-sn-glycerol 3-phosphate O-acyltransferase (n-C16:1) | Hexadecenoyl-ACP + 1-hexadec-9-enoyl-sn-glycerol 3-phosphate => ACP + 1,2-dihexadec-9-enoyl-sn-glycerol 3-phosphate | cytosol | 2.3.1.51 | PSHAa2584 | -
rxn08310: CDP-diacylglycerol synthetase (n-C16:1) | CTP + 1,2-dihexadec-9-enoyl-sn-glycerol 3-phosphate <=> PPi + CDP-1,2-dihexadec-9-enoylglycerol | cytosol | 2.7.7.41 | PSHAa2031 | -
rxn09209: Phosphatidylserine syntase (n-C16:1) | L-Serine + CDP-1,2-dihexadec-9-enoylglycerol => CMP + H+ + phosphatidylserine dihexadec-9-enoyl | cytosol | 2.7.8.8 | PSHAa1719 | -
rxn09201: Phosphatidylserine decarboxylase (n-C16:1) | 2 H+ + phosphatidylserine dihexadec-9-enoyl <=> CO2 + phosphatidylethanolamine dihexadec-9enoyl | cytosol | 4.1.1.65 | PSHAa0486 | -
rxn09155: Phospholipase A2 (phosphatidylethanolamine, n-C16:1) (periplasm) | H2O + phosphatidylethanolamine dihexadec-9enoyl <=> H+ + hexadecenoate + 1-Acyl-sn-glycero-3-phosphoethanolamine hexadec-9-enoyl | cytosol | 3.1.1.4 | PSHAa0175 | -
rxn08821: Lysophospholipase L2 (2-acylglycerophosphotidate, n-C16:1) | H2O + 2-hexadec-9-enoyl-sn-glycerol 3-phosphate <=> H+ + Glycerol-3-phosphate + hexadecenoate | cytosol | 3.1.1.5 | (PSHAa0373) or (PSHAa0051) | -
rxn08557: glycerol-3-phosphate dehydrogenase (menaquinone-8) | Glycerol-3-phosphate + Menaquinone 8 => Glycerone-phosphate + Menaquinol 8 | cytosol | 1.1.99.5 | PSHAa0189 | -
rxn00743: Glycerone phosphate phosphohydrolase (alkaline optimum) | H2O + Glycerone-phosphate <=> Phosphate + H+ + Glycerone | cytosol | 3.1.3.1 | PSHAa2977 and PSHAa2976 and PSHAb0500 | -
rxn08527: fumarate reductase | Fumarate + Menaquinol 8 <=> Succinate + Menaquinone 8 | cytosol | 1.3.99.1 | PSHAa1651 and PSHAa1650 and PSHAa1649 and PSHAa1648 | -
rxn01816: O-Succinyl-L-homoserine succinate-lyase (adding cysteine) | H+ + Succinate + Cystathionine <=> L-Cysteine + O-Succinyl-L-homoserine | cytosol | 4.2.99.9 | PSHAa2723 | -
rxn12844: Gly-Cys aminopeptidase | H2O + Gly-Cys <=> Glycine + L-Cysteine | cytosol | 3.4.11.2 | (PSHAa0608) or (PSHAb0302) or (PSHAa1143 and PSHAa1484) or (PSHAa2037 and PSHAa2423) or (PSHAa1676) or (PSHAa2492) | -
rxn12846: Gly-Phe aminopeptidase | H2O + Gly-Phe <=> Glycine + L-Phenylalanine | cytosol | 3.4.11.2 | (PSHAa0608) or (PSHAb0302) or (PSHAa1143 and PSHAa1484) or (PSHAa2037 and PSHAa2423) or (PSHAa1676) or (PSHAa2492) | -
rxn12637: aminopeptidase | H2O + gly-asp-L <=> Glycine + L-Aspartate | cytosol | 3.4.13.18 | (PSHAa0608) or (PSHAb0302) or (PSHAa1143 and PSHAa1484) or (PSHAa2037 and PSHAa2423) or (PSHAa1676) or (PSHAa2492) | -
rxn12634: aminopeptidase | H2O + gly-glu-L <=> L-Glutamate + Glycine | cytosol | - | (PSHAa0608) or (PSHAb0302) or (PSHAa1143 and PSHAa1484) or (PSHAa2037 and PSHAa2423) or (PSHAa1676) or (PSHAa2492) | -
rxn12640: aminopeptidase | H2O + ala-L-glu-L <=> L-Glutamate + L-Alanine | cytosol | - | (PSHAa0608) or (PSHAb0302) or (PSHAa1143 and PSHAa1484) or (PSHAa2037 and PSHAa2423) or (PSHAa1676) or (PSHAa2492) | -
rxn02792: (5-Glutamyl)-peptide:amino-acid 5-glutamyltransferase | L-Glutamate + H+ + L-3-Cyanoalanine => H2O + CO2 + gamma-Glutamyl-3-aminopropiononitrile | cytosol | 2.3.2.2 | PSHAa1566 | -
rxn02339: 4-Hydroxy-L-glutamate:2-oxoglutarate aminotransferase | 2-Oxoglutarate + 4-Hydroxy-L-glutamate <=> L-Glutamate + 4-Hydroxy-2-oxoglutarate | cytosol | 2.6.1.23 | (PSHAa1323) or (PSHAa0956) or (PSHAa0059) | -
rxn01210: 10-Formyltetrahydrofolate:L-glutamate ligase (ADP-forming) | ATP + L-Glutamate + 10-Formyltetrahydrofolate => ADP + Phosphate + H+ + 10-Formyl-THF-L-glutamate | cytosol | 6.3.2.12 | PSHAa2073 | -
rxn12636: aminopeptidase | H2O + H+ + met-L-ala-L <=> L-Alanine + L-Methionine | cytosol | - | (PSHAa0608) or (PSHAb0302) or (PSHAa1143 and PSHAa1484) or (PSHAa2037 and PSHAa2423) or (PSHAa1676) or (PSHAa2492) | -
rxn12644: aminopeptidase | H2O + ala-L-Thr-L <=> L-Alanine + L-Threonine | cytosol | - | (PSHAa0608) or (PSHAb0302) or (PSHAa1143 and PSHAa1484) or (PSHAa2037 and PSHAa2423) or (PSHAa1676) or (PSHAa2492) | -
rxn12642: aminopeptidase | H2O + Ala-His <=> L-Alanine + L-Histidine | cytosol | 3.4.13.18 | (PSHAa0608) or (PSHAb0302) or (PSHAa1143 and PSHAa1484) or (PSHAa2037 and PSHAa2423) or (PSHAa1676) or (PSHAa2492) | -
rxn12639: aminopeptidase | H2O + Ala-Gln <=> L-Alanine + L-Glutamine | cytosol | 3.4.13.18 | (PSHAa0608) or (PSHAb0302) or (PSHAa1143 and PSHAa1484) or (PSHAa2037 and PSHAa2423) or (PSHAa1676) or (PSHAa2492) | -
rxn12643: aminopeptidase | H2O + Ala-Leu <=> L-Alanine + L-Leucine | cytosol | 3.4.13.18 | (PSHAa0608) or (PSHAb0302) or (PSHAa1143 and PSHAa1484) or (PSHAa2037 and PSHAa2423) or (PSHAa1676) or (PSHAa2492) | -
rxn12641: aminopeptidase | H2O + L-alanylglycine <=> Glycine + L-Alanine | cytosol | 3.4.13.18 | (PSHAa0608) or (PSHAb0302) or (PSHAa1143 and PSHAa1484) or (PSHAa2037 and PSHAa2423) or (PSHAa1676) or (PSHAa2492) | -
rxn12645: aminopeptidase | H2O + gly-asn-L <=> Glycine + L-Asparagine | cytosol | - | (PSHAa0608) or (PSHAb0302) or (PSHAa1143 and PSHAa1484) or (PSHAa2037 and PSHAa2423) or (PSHAa1676) or (PSHAa2492) | -
rxn12847: Gly-Try aminopeptidase | H2O + Gly-Tyr <=> Glycine + L-Tyrosine | cytosol | 3.4.11.2 | (PSHAa0608) or (PSHAb0302) or (PSHAa1143 and PSHAa1484) or (PSHAa2037 and PSHAa2423) or (PSHAa1676) or (PSHAa2492) | -
rxn05735: aldehyde dehydrogenase (aminoacetaldehyde, NAD) | H2O + NAD + Aminoacetaldehyde <=> NADH + Glycine + 2 H+ | cytosol | - | PSHAb0219 | -
rxn12638: aminopeptidase | H2O + gly-pro-L <=> Glycine + H+ + L-Proline | cytosol | - | (PSHAa0608) or (PSHAb0302) or (PSHAa1143 and PSHAa1484) or (PSHAa2037 and PSHAa2423) or (PSHAa1676) or (PSHAa2492) | -
rxn12845: Gly-Leu aminopeptidase | H2O + Gly-Leu <=> Glycine + L-Leucine | cytosol | 3.4.11.2 | (PSHAa0608) or (PSHAb0302) or (PSHAa1143 and PSHAa1484) or (PSHAa2037 and PSHAa2423) or (PSHAa1676) or (PSHAa2492) | -
rxn12635: aminopeptidase | H2O + Gly-Met <=> Glycine + L-Methionine | cytosol | 3.4.13.18 | (PSHAa0608) or (PSHAb0302) or (PSHAa1143 and PSHAa1484) or (PSHAa2037 and PSHAa2423) or (PSHAa1676) or (PSHAa2492) | -
rxn12646: aminopeptidase | H2O + Gly-Gln <=> Glycine + L-Glutamine | cytosol | 3.4.13.18 | (PSHAa0608) or (PSHAb0302) or (PSHAa1143 and PSHAa1484) or (PSHAa2037 and PSHAa2423) or (PSHAa1676) or (PSHAa2492) | -
rxn09310: thiazole phosphate synthesis | ATP + L-Tyrosine + L-Cysteine + 1-deoxy-D-xylulose5-phosphate => H2O + CO2 + PPi + AMP + L-Alanine + 4-Methyl-5--2-phosphoethyl-thiazole + 4-Hydroxy-benzylalcohol | cytosol | - | (PSHAa0055 and PSHAa0483 and PSHAa0485) or (PSHAa0483 and PSHAa0485 and PSHAa1138) or (PSHAa0483 and PSHAa0485 and PSHAa1654) | -
rxn12633: aminopeptidase | H2O + ala-L-asp-L <=> L-Alanine + L-Aspartate | cytosol | 3.4.13.18 | (PSHAa0608) or (PSHAb0302) or (PSHAa1143 and PSHAa1484) or (PSHAa2037 and PSHAa2423) or (PSHAa1676) or (PSHAa2492) | -
rxn07297: C15815 + L-Tyrosine + Iminoglycine => 4-Methyl-5-(2-phosphoethyl)-thiazole | L-Tyrosine + Iminoglycine + C15815 <=> 4-Methyl-5--2-phosphoethyl-thiazole | cytosol | - | PSHAa0483 | -
rxn04989: L-phenylalanine,tetrahydrobiopterin:oxygen | O2 + L-Phenylalanine + Tetrahydrobiopterin => L-Tyrosine + 4a-Hydroxytetrahydrobiopterin | cytosol | 1.14.16.1 | PSHAa2043 | -
rxn03236: 4a-hydroxytetrahydrobiopterin hydro-lyase | 4a-Hydroxytetrahydrobiopterin <=> H2O + Dihydrobiopterin | cytosol | 4.2.1.96 | PSHAa2042 | -
rxn05733: cysteine synthase (Thiosulfate) | H2S2O3 + O-Acetyl-L-serine + trdrd <=> Acetate + Sulfite + L-Cysteine + trdox | cytosol | 4.2.99.8 | PSHAa1918 | -
rxn07438: peptide-methionine:thioredoxin-disulfide S-oxidoreductase | H2O + trdox + Peptide-L-methionine <=> trdrd + Peptide-L-methionine (R)-S-oxide | cytosol | 1.8.4.12 | (PSHAa1087) or (PSHAa1444) | -
rxn05256: APSPTi | APS + trdrd => AMP + Sulfite + trdox | cytosol | 1.8.4.10 | PSHAa0156 | -
rxn09296: hydrogen peroxide reductase (thioredoxin) | H2O2 + trdrd => 2 H2O + trdox | cytosol | 1.11.1.- | PSHAa0113 and PSHAb0519 | -
rxn08528: fumarate reductase | Fumarate + 2-Demethylmenaquinol 8 <=> Succinate + 2-Demethylmenaquinone 8 | cytosol | 1.3.99.1 | PSHAa1651 and PSHAa1650 and PSHAa1649 and PSHAa1648 | -
rxn08976: NADH dehydrogenase (demethylmenaquinone-8 & 0 protons) | NADH + H+ + 2-Demethylmenaquinone 8 => NAD + 2-Demethylmenaquinol 8 | cytosol | 1.6.5.2, 1.6.5.3 | PSHAb0118 | -
rxn10094: S-adenosylmethione:2-demethylmenaquinone methyltransferase | S-Adenosyl-L-methionine + 2-Demethylmenaquinone 8 => S-Adenosyl-homocysteine + H+ + Menaquinone 8 | cytosol | - | PSHAa2926 | -
rxn11944: Methyltransferase | S-Adenosyl-homocysteine + H+ + 5-Methyltetrahydropteroyltri-L-glutamate <=> S-Adenosyl-L-methionine + Tetrahydropteroyltri-L-glutamate | cytosol | 2.1.1.- | PSHAa1470 | -
rxn08180: Biotin synthase | S-Adenosyl-L-methionine + S + Dethiobiotin => L-Methionine + H+ + BIOT + 5'-Deoxyadenosine | cytosol | 2.8.1.6 | PSHAa1609 | -
rxn08971: NADH dehydrogenase (menaquinone-8 & 0 protons) | NADH + H+ + Menaquinone 8 => NAD + Menaquinol 8 | cytosol | 1.6.5.3 | PSHAb0118 | -
rxn08336: dihydroorotic acid (menaquinone-8) | S-Dihydroorotate + Menaquinone 8 => Orotate + Menaquinol 8 | cytosol | 1.3.3.1 | PSHAa1669 | -
rxn09110: Phosphatidylglycerol synthase (n-C14:1) | Glycerol-3-phosphate + CDP-1,2-ditetradec-7-enoylglycerol <=> CMP + Phosphatidylglycerophosphate ditetradec-7-enoyl | cytosol | 2.7.8.5 | PSHAb0226 and PSHAa1914 | -
rxn09103: phosphatidylglycerol phosphate phosphatase (n-C14:1) | H2O + Phosphatidylglycerophosphate ditetradec-7-enoyl => Phosphate + H+ + Phosphatidylglycerol ditetradec-7-enoyl | cytosol | 3.1.3.27 | PSHAa2368 | -
rxn09139: Phospholipase A1 (phosphatidylglycerol, n-C14:1) (periplasm) | H2O + Phosphatidylglycerol ditetradec-7-enoyl <=> H+ + tetradecenoate + 2-Acyl-sn-glycero-3-phosphoglycerol tetradec-7-enoyl | cytosol | 3.1.1.32 | PSHAa0175 | -
rxn09153: Phospholipase A2 (phosphatidylethanolamine, n-C14:1) (periplasm) | H2O + phosphatidylethanolamine ditetradec-7-enoyl <=> H+ + tetradecenoate + 1-Acyl-sn-glycero-3-phosphoethanolamine tetradec-7-enoyl | cytosol | 3.1.1.4 | PSHAa0175 | -
rxn09160: Phospholipase A2 (phosphatidylglycerol, n-C14:1) (periplasm) | H2O + Phosphatidylglycerol ditetradec-7-enoyl <=> H+ + tetradecenoate + 1-Acyl-sn-glycero-3-phosphoglycerol tetradec-7-enoyl | cytosol | 3.1.1.4 | PSHAa0175 | -
rxn08552: glycerol-3-phosphate acyltransferase (C18:1) | Glycerol-3-phosphate + Octadecenoyl-ACP => ACP + 1-octadec-11-enoyl-sn-glycerol 3-phosphate | cytosol | 2.3.1.15 | (PSHAa1810 and PSHAa2303) or (PSHAa0142) | -
rxn08089: 1-octadec-7-enoyl-sn-glycerol 3-phosphate O-acyltransferase (n-C18:1) | Octadecenoyl-ACP + 1-octadec-11-enoyl-sn-glycerol 3-phosphate => ACP + 1,2-dioctadec-11-enoyl-sn-glycerol 3-phosphate | cytosol | 2.3.1.51 | PSHAa2584 | -
rxn08312: CDP-diacylglycerol synthetase (n-C18:1) | CTP + 1,2-dioctadec-11-enoyl-sn-glycerol 3-phosphate <=> PPi + CDP-1,2-dioctadec-11-enoylglycerol | cytosol | 2.7.7.41 | PSHAa2031 | -
rxn09211: Phosphatidylserine syntase (n-C18:1) | L-Serine + CDP-1,2-dioctadec-11-enoylglycerol => CMP + H+ + phosphatidylserine dioctadec-11-enoyl | cytosol | 2.7.8.8 | PSHAa1719 | -
rxn09203: Phosphatidylserine decarboxylase (n-C18:1) | 2 H+ + phosphatidylserine dioctadec-11-enoyl <=> CO2 + phosphatidylethanolamine dioctadec-11-enoyl | cytosol | 4.1.1.65 | PSHAa0486 | -
rxn09136: Phospholipase A1 (phosphatidylethanolamine, n-C18:1) (periplasm) | H2O + phosphatidylethanolamine dioctadec-11-enoyl <=> H+ + octadecenoate + 2-Acyl-sn-glycero-3-phosphoethanolamine octadec-11-enoyl | cytosol | 3.1.1.32 | PSHAa0175 | -
rxn09129: Phospholipase A1 (phosphatidate, n-C18:1) (periplasm) | H2O + 1,2-dioctadec-11-enoyl-sn-glycerol 3-phosphate <=> H+ + octadecenoate + 2-octadec-11-enoyl-sn-glycerol 3-phosphate | cytosol | 3.1.1.32 | PSHAa0175 | -
rxn08300: diacylglycerol kinase (n-C18:1) | ATP + 1,2-Diacyl-sn-glycerol dioctadec-11-enoyl <=> ADP + 1,2-dioctadec-11-enoyl-sn-glycerol 3-phosphate | cytosol | 2.7.1.107 | (PSHAa2773) or (PSHAa2786) | -
rxn09450: fatty-acid--CoA ligase (hexadecenoate), peroxisomal | ATP + CoA + H+ + hexadecenoate => PPi + AMP + Hexadecenoyl-CoA | cytosol | 6.2.1.3 | (PSHAa1394 and PSHAb0502) or (PSHAa2132 and PSHAa2134) | -
rxn09148: Phospholipase A2 (phosphatidate, n-C16:1) (periplasm) | H2O + 1,2-dihexadec-9-enoyl-sn-glycerol 3-phosphate <=> H+ + hexadecenoate + 1-hexadec-9-enoyl-sn-glycerol 3-phosphate | cytosol | 3.1.1.4 | PSHAa0175 | -
rxn09162: Phospholipase A2 (phosphatidylglycerol, n-C16:1) (periplasm) | H2O + Phosphatidylglycerol dihexadec-9-enoyl <=> H+ + hexadecenoate + 1-Acyl-sn-glycero-3-phosphoglycerol hexadec-9-enoyl | cytosol | 3.1.1.4 | PSHAa0175 | -
rxn08086: 1-hexadecanoyl-sn-glycerol 3-phosphate O-acyltransferase (n-C16:0) | Palmitoyl-ACP + 1-hexadecanoyl-sn-glycerol 3-phosphate => ACP + 1,2-dihexadecanoyl-sn-glycerol 3-phosphate | cytosol | 2.3.1.51 | PSHAa2584 | -
rxn09158: Phospholipase A2 (phosphatidylglycerol, n-C12:0) (periplasm) | H2O + Phosphatidylglycerol didodecanoyl <=> H+ + ddca + 1-Acyl-sn-glycero-3-phosphoglycerol dodecanoyl | cytosol | 3.1.1.4 | PSHAa0175 | -
rxn08085: 1-tetradec-7-enoyl-sn-glycerol 3-phosphate O-acyltransferase (n-C14:1) | Tetradecenoyl-ACP + 1-tetradec-7-enoyl-sn-glycerol 3-phosphate => ACP + 1,2-ditetradec-7-enoyl-sn-glycerol 3-phosphate | cytosol | 2.3.1.51 | PSHAa2584 | -
rxn08308: CDP-diacylglycerol synthetase (n-C14:1) | CTP + 1,2-ditetradec-7-enoyl-sn-glycerol 3-phosphate <=> PPi + CDP-1,2-ditetradec-7-enoylglycerol | cytosol | 2.7.7.41 | PSHAa2031 | -
rxn09207: Phosphatidylserine syntase (n-C14:1) | L-Serine + CDP-1,2-ditetradec-7-enoylglycerol => CMP + H+ + phosphatidylserine ditetradec-7-enoyl | cytosol | 2.7.8.8 | PSHAa1719 | -
rxn09199: Phosphatidylserine decarboxylase (n-C14:1) | 2 H+ + phosphatidylserine ditetradec-7-enoyl <=> CO2 + phosphatidylethanolamine ditetradec-7-enoyl | cytosol | 4.1.1.65 | PSHAa0486 | -
rxn10212: myristoyl-1-acylglycerol-3-phosphate O-acyltransferase | Myristoyl-CoA + 1-tetradecanoyl-sn-glycerol 3-phosphate => CoA + 1,2-ditetradecanoyl-sn-glycerol 3-phosphate | cytosol | 2.3.1.51 | PSHAa2584 | -
rxn08307: CDP-diacylglycerol synthetase (n-C14:0) | CTP + 1,2-ditetradecanoyl-sn-glycerol 3-phosphate <=> PPi + CDP-1,2-ditetradecanoylglycerol | cytosol | 2.7.7.41 | PSHAa2031 | -
rxn09206: Phosphatidylserine syntase (n-C14:0) | L-Serine + CDP-1,2-ditetradecanoylglycerol => CMP + H+ + phosphatidylserine ditetradecanoyl | cytosol | 2.7.8.8 | PSHAa1719 | -
rxn09198: Phosphatidylserine decarboxylase (n-C14:0) | 2 H+ + phosphatidylserine ditetradecanoyl <=> CO2 + phosphatidylethanolamine ditetradecanoyl | cytosol | 4.1.1.65 | PSHAa0486 | -
rxn08295: diacylglycerol kinase (n-C14:0) | ATP + 1,2-Diacyl-sn-glycerol ditetradecanoyl <=> ADP + 1,2-ditetradecanoyl-sn-glycerol 3-phosphate | cytosol | 2.7.1.107 | (PSHAa2773) or (PSHAa2786) | -
rxn08084: 1-tetradecanoyl-sn-glycerol 3-phosphate O-acyltransferase (n-C14:0) | Myristoyl-ACP + 1-tetradecanoyl-sn-glycerol 3-phosphate => ACP + 1,2-ditetradecanoyl-sn-glycerol 3-phosphate | cytosol | 2.3.1.51 | PSHAa2584 | -
rxn05360: 4-methyl-3-oxo-hexanoyl-ACP:NADP+ oxidoreductase | NADPH + H+ + 4-methyl-3-oxo-hexanoyl-ACP <=> NADP + 4-methyl-3-hydroxy-hexanoyl-ACP | cytosol | 1.1.1.0 | (PSHAa1885 and PSHAa0894 and PSHAa2129 and PSHAa2151) or (PSHAa1808) or (PSHAa0875) or (PSHAa0891) | -
rxn05361: 4-methyl-3-hydroxy-hexanoyl-ACP hydro-lyase | 4-methyl-3-hydroxy-hexanoyl-ACP <=> H2O + 4-methyl-trans-hex-2-enoyl-ACP | cytosol | 4.2.1.0 | PSHAa2025 | -
rxn05433: 4-methyl-trans-hex-2-enoyl-ACP:NAD+ oxidoreductase (A-specific) | NADH + H+ + 4-methyl-trans-hex-2-enoyl-ACP => NAD + 4-methyl-hexanoyl-ACP | cytosol | 1.3.1.0 | PSHAa0879 | -
rxn05363: 4-methyl-hexanoyl-ACP:malonyl-[acyl-carrier-protein] C-acyltransferase (decarboxylating) | H+ + Malonyl-acyl-carrierprotein- + 4-methyl-hexanoyl-ACP => CO2 + ACP + 6-methyl-3-oxo-octanoyl-ACP | cytosol | 2.3.1.0 | (PSHAa1806 and PSHAb0304) or (PSHAb0304 and PSHAa1382) | -
rxn05364: 6-methyl-3-oxo-octanoyl-ACP:NADP+ oxidoreductase | NADPH + H+ + 6-methyl-3-oxo-octanoyl-ACP <=> NADP + 6-methyl-3-hydroxy-octanoyl-ACP | cytosol | 1.1.1.0 | (PSHAa1885 and PSHAa0894 and PSHAa2129 and PSHAa2151) or (PSHAa1808) or (PSHAa0875) or (PSHAa0891) | -
rxn05365: 6-methyl-3-hydroxy-octanoyl-ACP hydro-lyase | 6-methyl-3-hydroxy-octanoyl-ACP <=> H2O + 6-methyl-trans-oct-2-enoyl-ACP | cytosol | 4.2.1.0 | PSHAa2025 | -
rxn05434: 6-methyl-trans-oct-2-enoyl-ACP:NAD+ oxidoreductase (A-specific) | NADH + H+ + 6-methyl-trans-oct-2-enoyl-ACP => NAD + 6-methyl-octanoyl-ACP | cytosol | 1.3.1.0 | PSHAa0879 | -